One subsystem of bin_207 (David-Lee86/min-com-choc), a genome-scale metabolic model of an organism or community that the file does not name: 3 reactions and 1 gene.

1. cyanase
   carbamate + 2 H+ -> CO2 + ammonium  (cytosol)

2. ATP:carbamate phosphotransferase
   carbamate + ATP <-> carbamoyl phosphate + ADP  (cytosol)

3. Carbamoyl-phosphate:L-ornithine carbamoyltransferase
   L-ornithine + carbamoyl phosphate <-> H+ + L-citrulline + phosphate  (cytosol)
   Genes: bin_207_contig11_114016_114990_-

Subsystem: L-citrulline degradation